Cardiolipin Biosynthesis CL(a-13:0/i-12:0/i-17:0/a-25:0) (SMP0045459, PW046365)

Organism: Homo sapiens
Category: Disease

Summary:
Cardiolipin (CL) is an important component of the inner mitochondrial membrane where it constitutes about 20% of the total lipid composition. It is essential for the optimal function of numerous enzymes that are involved in mitochondrial energy metabolism. (Wikipedia) Cardiolipin biosynthesis occurs mainly in the mitochondria, but there also exists an alternative synthesis route for CDP-diacylglycerol that takes place in the endoplasmic reticulum. This second route may supplement this pathway. All membrane-localized enzymes are coloured dark green in the image. First, dihydroxyacetone phosphate (or glycerone phosphate) from glycolysis is used by the cytosolic enzyme glycerol-3-phosphate dehydrogenase [NAD(+)] to synthesize sn-glycerol 3-phosphate. Second, the mitochondrial outer membrane enzyme glycerol-3-phosphate acyltransferase esterifies an acyl-group to the sn-1 position of sn-glycerol 3-phosphate to form 1-acyl-sn-glycerol 3-phosphate (lysophosphatidic acid or LPA). Third, the enzyme 1-acyl-sn-glycerol-3-phosphate acyltransferase converts LPA into phosphatidic acid (PA or 1,2-diacyl-sn-glycerol 3-phosphate) by esterifying an acyl-group to the sn-2 position of the glycerol backbone. PA is then transferred to the inner mitochondrial membrane to continue cardiolipin synthesis. Fourth, magnesium-dependent phosphatidate cytidylyltransferase catalyzes the conversion of PA into CDP-diacylglycerol. Fifth, CDP-diacylglycerol--glycerol-3-phosphate 3-phosphatidyltransferase synthesizes phosphatidylglycerophosphate (PGP). Sixth, phosphatidylglycerophosphatase and protein-tyrosine phosphatase dephosphorylates PGP to form phosphatidylglycerol (PG). Last, cardiolipin synthase catalyzes the synthesis of cardiolipin by transferring a phosphatidyl group from a second CDP-diacylglycerol to PG. It requires a divalent metal cation cofactor. Newly synthesized cardiolipins undergo remodeling, a process carried out by the enzyme tafazzin. A mutated tafazzin gene disrupts this post-synthetic remodeling and causes Barth syndrome (BTHS), an X-linked human disease (PMID: 16973164). BTHS patients seem to lack acyl specificity and consequently, many potential cardiolipin species can exist (PMID: 16226238).

Reactions:
1. NADH + Dihydroxyacetone phosphate + Hydrogen Ion => NAD + Glycerol 3-phosphate; catalysed by Glycerol-3-phosphate dehydrogenase [NAD(+)], cytoplasmic (GPD1)
2. Anteisotridecanoyl-CoA + Glycerol 3-phosphate => Coenzyme A + LPA(a-13:0/0:0); catalysed by Glycerol-3-phosphate acyltransferase 1, mitochondrial (GPAM)
3. Isododecanoyl-CoA + LPA(a-13:0/0:0) => Coenzyme A + PA(a-13:0/i-12:0); catalysed by 1-acyl-sn-glycerol-3-phosphate acyltransferase epsilon (AGPAT5)
4. PA(a-13:0/i-12:0) + Cytidine triphosphate => CDP-DG(a-13:0/i-12:0) + Pyrophosphate; catalysed by Phosphatidate cytidylyltransferase 2 (CDS2); EC 2.7.7.41
5. CDP-DG(a-13:0/i-12:0) + Glycerol 3-phosphate => Cytidine monophosphate + PGP(a-13:0/i-12:0); catalysed by CDP-diacylglycerol--glycerol-3-phosphate 3-phosphatidyltransferase, mitochondrial (PGS1); EC 2.7.8.5
6. Water + PGP(a-13:0/i-12:0) => PG(a-13:0/i-12:0) + Phosphate; catalysed by Phosphatidylglycerophosphatase and protein-tyrosine phosphatase 1 (PTPMT1)
7. PG(a-13:0/i-12:0) + CDP-DG(i-17:0/a-25:0) => Cytidine monophosphate + CL(a-13:0/i-12:0/i-17:0/a-25:0); catalysed by Cardiolipin synthase (CRLS1)

Linked pathways:
Glycolysis via Dihydroxyacetone phosphate

Proteins:
Phosphatidate cytidylyltransferase 2 (CDS2, O95674); Cardiolipin synthase (CRLS1, Q9UJA2); CDP-diacylglycerol--glycerol-3-phosphate 3-phosphatidyltransferase, mitochondrial (PGS1, Q32NB8); Glycerol-3-phosphate acyltransferase 1, mitochondrial (GPAM, Q9HCL2); Glycerol-3-phosphate dehydrogenase [NAD(+)], cytoplasmic (GPD1, P21695); Phosphatidylglycerophosphatase and protein-tyrosine phosphatase 1 (PTPMT1, Q8WUK0); 1-acyl-sn-glycerol-3-phosphate acyltransferase epsilon (AGPAT5, Q9NUQ2)

Metabolites:
Anteisotridecanoyl-CoA; CDP-DG(a-13:0/i-12:0); CDP-DG(i-17:0/a-25:0); CL(a-13:0/i-12:0/i-17:0/a-25:0); Coenzyme A; Cytidine monophosphate; Cytidine triphosphate; Dihydroxyacetone phosphate; Glycerol 3-phosphate; Hydrogen Ion; Isododecanoyl-CoA; LPA(a-13:0/0:0); NAD; NADH; PA(a-13:0/i-12:0); PG(a-13:0/i-12:0); PGP(a-13:0/i-12:0); Phosphate; Pyrophosphate; Water

References:
PMID 16678169, PMID 21173190, PMID 22409430, PMID 18238778, PMID 16460752, PMID 24549054, PMID 7772607, PMID 14702039, PMID 17974005